A KEGG organism pathway
Organism: Streptomyces seoulensis (Prokaryotes > Bacteria > Actinomycetota > Streptomyces)
Derived from the reference map by orthology, which does not show that the pathway is active here.

[Reaction sequence 1]
1. Sulfate => Adenylyl sulfate. ATP + Sulfate <=> Diphosphate + Adenylyl sulfate (R00529, EC 2.7.7.4). Catalysed by sulfate adenylyltransferase subunit 1: D0Z67_23285, D0Z67_23840; sulfate adenylyltransferase subunit 2: cysD (D0Z67_23290), cysD (D0Z67_23835).
2. Adenylyl sulfate => 3'-Phosphoadenylyl sulfate. ATP + Adenylyl sulfate <=> ADP + 3'-Phosphoadenylyl sulfate (R00509, EC 2.7.1.25). Catalysed by adenylylsulfate kinase: cysC (D0Z67_23295), cysC (D0Z67_23830).
3. 3'-Phosphoadenylyl sulfate => Sulfite. Thioredoxin + 3'-Phosphoadenylyl sulfate <=> Thioredoxin disulfide + Sulfite + Adenosine 3',5'-bisphosphate (R02021, EC 1.8.4.8). Catalysed by phosphoadenosine phosphosulfate reductase: D0Z67_23300.
4. Sulfite => Hydrogen sulfide. Hydrogen sulfide + 6 Oxidized ferredoxin + 3 H2O <=> Sulfite + 6 Reduced ferredoxin + 6 H+ (R00859, EC 1.8.7.1). Catalysed by sulfite reductase (ferredoxin): D0Z67_23310.

[Further reactions]
* Hydrogen sulfide => L-Cysteine. O-Acetyl-L-serine + Hydrogen sulfide <=> L-Cysteine + Acetate (R00897, EC 2.5.1.47). Catalysed by cysteine synthase: D0Z67_02185.

[Other genes on the map]
* D0Z67_17630: DoxX family protein [K16937; EC 1.8.5.2]

The pathway described above: Sulfur cycle - Streptomyces seoulensis
KEGG pathway sseo01320
Class: Pathway map

[Modules complete in this genome]
* Assimilatory sulfate reduction, sulfate => H2S (M00176)
